One subsystem of BiGGr 562_47724, a genome-scale metabolic model of Escherichia coli (genome 562.47724): 8 reactions and 12 genes.
The model file names no subsystems; reactions are grouped by the subsystem or pathway that their identifiers have in BiGG, VMH, KEGG or MetaCyc, so a group may be only a fragment of its pathway.

reaction | equation | compartment | EC | gene rule | PMID
alanine racemase | L-alanine <-> D-alanine | cytosol | 5.1.1.1 | AGOBELDC_00365 or AGOBELDC_03321 | -
L-alanine transaminase | 2-oxoglutarate(2-) + L-alanine <-> L-glutamate(1-) + pyruvate | cytosol | 2.6.1.2 | AGOBELDC_01543 or AGOBELDC_01615 | -
aspartate transaminase | 2-oxoglutarate(2-) + L-aspartate(1-) <-> L-glutamate(1-) + oxaloacetate(2-) | cytosol | 2.6.1.1 | AGOBELDC_00086 or AGOBELDC_03324 | -
L-asparaginase | L-asparagine + H2O -> L-aspartate(1-) + ammonium | periplasm | 3.5.1.1, 3.5.1.38, 3.5.5.4 | AGOBELDC_02155 | -
L-aspartase | L-aspartate(1-) -> fumarate(2-) + ammonium | cytosol | 4.3.1.1 | AGOBELDC_03436 | -
L-asparaginase | L-asparagine + H2O -> L-aspartate(1-) + ammonium | cytosol | 3.5.1.1, 3.5.1.38, 3.5.5.4 | AGOBELDC_00870 or AGOBELDC_04573 | -
asparagine synthetase | L-aspartate(1-) + ATP(4-) + ammonium -> adenosine 5'-monophosphate(2-) + L-asparagine + hydron + diphosphate(3-) | cytosol | 6.3.1.1, 6.3.5.4 | AGOBELDC_02983 or AGOBELDC_04414 | -
asparagine synthase (glutamine-hydrolysing) | L-aspartate(1-) + ATP(4-) + L-glutamine + H2O -> adenosine 5'-monophosphate(2-) + L-asparagine + L-glutamate(1-) + hydron + diphosphate(3-) | cytosol | 6.3.5.4 | AGOBELDC_04414 | -

Subsystem: Alanine and Aspartate Metabolism